A KEGG organism pathway
Organism: Aeromonas sp. CU5 (Prokaryotes > Bacteria > other Gammaproteobacteria > Aeromonas) (part 3 of 8)
Genes are placed on KEGG's reference pathway by orthology. The organism may not use every step.

Reaction sequence 20
(6) 2-Polyprenyl-6-methoxyphenol <=> 2-Methoxy-6-all-trans-polyprenyl-1,4-benzoquinol. 2-Polyprenyl-6-methoxyphenol + Prephenate + Acceptor <=> 2-Methoxy-6-all-trans-polyprenyl-1,4-benzoquinol + Phenylpyruvate + CO2 + Reduced acceptor (R13440, EC 1.97.1.15). Catalysed by 2-(all-trans-polyprenyl)phenol 6-hydroxylase (prephenate) UbiU: CK911_09055; 2-(all-trans-polyprenyl)phenol 6-hydroxylase (prephenate) UbiV: CK911_09060.
(7) 2-Methoxy-6-all-trans-polyprenyl-1,4-benzoquinol <=> 5-Methoxy-2-methyl-3-(all-trans-polyprenyl)benzene-1,4-diol. Reaction R09737 (CK911_17045), as in step 7 of reaction sequence 15.
(8) 5-Methoxy-2-methyl-3-(all-trans-polyprenyl)benzene-1,4-diol <=> 3-Demethylubiquinol. 5-Methoxy-2-methyl-3-(all-trans-polyprenyl)benzene-1,4-diol + Prephenate + Acceptor <=> 3-Demethylubiquinol + Phenylpyruvate + CO2 + Reduced acceptor (R13441, EC 1.97.1.15). Catalysed by 2-(all-trans-polyprenyl)phenol 6-hydroxylase (prephenate) UbiU: CK911_09055; 2-(all-trans-polyprenyl)phenol 6-hydroxylase (prephenate) UbiV: CK911_09060.
(9) 3-Demethylubiquinol <=> Ubiquinol. Reaction R12657 (CK911_07135), as in step 9 of reaction sequence 15.

Reaction sequence 21
(1) Phosphoenolpyruvate + D-Erythrose 4-phosphate <=> 2-Dehydro-3-deoxy-D-arabino-heptonate 7-phosphate. Phosphoenolpyruvate + D-Erythrose 4-phosphate + H2O <=> 2-Dehydro-3-deoxy-D-arabino-heptonate 7-phosphate + Orthophosphate (R01826, EC 2.5.1.54). Catalysed by 3-deoxy-7-phosphoheptulonate synthase: CK911_04265, CK911_05720, CK911_09690.
(2) 2-Dehydro-3-deoxy-D-arabino-heptonate 7-phosphate <=> 3-Dehydroquinate. 2-Dehydro-3-deoxy-D-arabino-heptonate 7-phosphate <=> 3-Dehydroquinate + Orthophosphate (R03083, EC 4.2.3.4). Catalysed by 3-dehydroquinate synthase: CK911_12040.
(3) 3-Dehydroquinate <=> 3-Dehydroshikimate. 3-Dehydroquinate <=> 3-Dehydroshikimate + H2O (R03084, EC 4.2.1.10). Catalysed by 3-dehydroquinate dehydratase II: aroQ (CK911_00645).
(4) 3-Dehydroshikimate <=> Shikimate. Shikimate + NADP+ <=> 3-Dehydroshikimate + NADPH + H+ (R02413, EC 1.1.1.25). Catalysed by shikimate dehydrogenase: CK911_16115.
(5) Shikimate <=> Shikimate 3-phosphate. ATP + Shikimate <=> ADP + Shikimate 3-phosphate (R02412, EC 2.7.1.71). Catalysed by shikimate kinase: CK911_12045.
(6) Shikimate 3-phosphate <=> 5-O-(1-Carboxyvinyl)-3-phosphoshikimate. Phosphoenolpyruvate + Shikimate 3-phosphate <=> Orthophosphate + 5-O-(1-Carboxyvinyl)-3-phosphoshikimate (R03460, EC 2.5.1.19). Catalysed by 3-phosphoshikimate 1-carboxyvinyltransferase: aroA (CK911_05715).
(7) 5-O-(1-Carboxyvinyl)-3-phosphoshikimate <=> Chorismate. 5-O-(1-Carboxyvinyl)-3-phosphoshikimate <=> Chorismate + Orthophosphate (R01714, EC 4.2.3.5). Catalysed by chorismate synthase: CK911_06045.

Reaction sequence 22
(1) D-Erythrose 4-phosphate <=> 4-Phospho-D-erythronate. D-Erythrose 4-phosphate + NAD+ + H2O <=> 4-Phospho-D-erythronate + NADH + H+ (R01825, EC 1.2.1.72). Catalysed by D-erythrose 4-phosphate dehydrogenase: CK911_00030.
(2) 4-Phospho-D-erythronate <=> 2-Oxo-3-hydroxy-4-phosphobutanoate. 4-Phospho-D-erythronate + NAD+ <=> 2-Oxo-3-hydroxy-4-phosphobutanoate + NADH + H+ (R04210, EC 1.1.1.290). Catalysed by erythronate-4-phosphate dehydrogenase: CK911_05015.
(3) 2-Oxo-3-hydroxy-4-phosphobutanoate <=> O-Phospho-4-hydroxy-L-threonine. O-Phospho-4-hydroxy-L-threonine + 2-Oxoglutarate <=> 2-Oxo-3-hydroxy-4-phosphobutanoate + L-Glutamate (R05085, EC 2.6.1.52). Catalysed by phosphoserine aminotransferase: CK911_05710.
(4) O-Phospho-4-hydroxy-L-threonine <=> 2-Amino-3-oxo-4-phosphonooxybutyrate. O-Phospho-4-hydroxy-L-threonine + NAD+ <=> 2-Amino-3-oxo-4-phosphonooxybutyrate + NADH + H+ (R05681, EC 1.1.1.262). Catalysed by 4-hydroxythreonine-4-phosphate dehydrogenase: pdxA (CK911_20845).
(5) 2-Amino-3-oxo-4-phosphonooxybutyrate <=> 3-Amino-2-oxopropyl phosphate. 2-Amino-3-oxo-4-phosphonooxybutyrate <=> 3-Amino-2-oxopropyl phosphate + CO2 (R07406, EC 1.1.1.262). Catalysed by 4-hydroxythreonine-4-phosphate dehydrogenase: pdxA.
(6) 3-Amino-2-oxopropyl phosphate <=> Pyridoxine phosphate. 3-Amino-2-oxopropyl phosphate + 1-Deoxy-D-xylulose 5-phosphate <=> Pyridoxine phosphate + Orthophosphate + 2 H2O (R05838, EC 2.6.99.2). Catalysed by pyridoxine 5-phosphate synthase: CK911_00715.
(7) Pyridoxine phosphate <=> Pyridoxal phosphate. Pyridoxine phosphate + Oxygen <=> Hydrogen peroxide + Pyridoxal phosphate (R00278, EC 1.4.3.5). Catalysed by pyridoxamine 5'-phosphate oxidase: pdxH (CK911_02495).

Reaction sequence 23
(1) D-Fructose 6-phosphate <=> D-Glucosamine 6-phosphate. L-Glutamine + D-Fructose 6-phosphate <=> L-Glutamate + D-Glucosamine 6-phosphate (R00768, EC 2.6.1.16). Catalysed by glutamine---fructose-6-phosphate transaminase (isomerizing): glmS (CK911_17130).
(2) D-Glucosamine 6-phosphate <=> alpha-D-Glucosamine 1-phosphate. alpha-D-Glucosamine 1-phosphate <=> D-Glucosamine 6-phosphate (R02060, EC 5.4.2.10). Catalysed by phosphoglucosamine mutase: CK911_00245.
(3) alpha-D-Glucosamine 1-phosphate <=> N-Acetyl-alpha-D-glucosamine 1-phosphate. Acetyl-CoA + alpha-D-Glucosamine 1-phosphate <=> CoA + N-Acetyl-alpha-D-glucosamine 1-phosphate (R05332, EC 2.3.1.157). Catalysed by bifunctional UDP-N-acetylglucosamine pyrophosphorylase / glucosamine-1-phosphate N-acetyltransferase: glmU (CK911_17160).
(4) N-Acetyl-alpha-D-glucosamine 1-phosphate <=> UDP-N-acetyl-alpha-D-glucosamine. UTP + N-Acetyl-alpha-D-glucosamine 1-phosphate <=> Diphosphate + UDP-N-acetyl-alpha-D-glucosamine (R00416, EC 2.7.7.23). Catalysed by bifunctional UDP-N-acetylglucosamine pyrophosphorylase / glucosamine-1-phosphate N-acetyltransferase: glmU.
(5) UDP-N-acetyl-alpha-D-glucosamine <=> UDP-N-acetyl-3-(1-carboxyvinyl)-D-glucosamine. Phosphoenolpyruvate + UDP-N-acetyl-alpha-D-glucosamine <=> UDP-N-acetyl-3-(1-carboxyvinyl)-D-glucosamine + Orthophosphate (R00660, EC 2.5.1.7). Catalysed by UDP-N-acetylglucosamine 1-carboxyvinyltransferase: murA (CK911_18790).
(6) UDP-N-acetyl-3-(1-carboxyvinyl)-D-glucosamine <=> UDP-N-acetylmuramate. UDP-N-acetylmuramate + NAD+ <=> UDP-N-acetyl-3-(1-carboxyvinyl)-D-glucosamine + NADH + H+ (R03191, EC 1.3.1.98). Catalysed by UDP-N-acetylmuramate dehydrogenase: CK911_15865. Alternatively: UDP-N-acetylmuramate + NADP+ <=> UDP-N-acetyl-3-(1-carboxyvinyl)-D-glucosamine + NADPH + H+ (R03192, EC 1.3.1.98). Catalysed by UDP-N-acetylmuramate dehydrogenase: CK911_15865.

Reaction sequence 24 (genes listed for only part of it)
(1) Oxaloacetate + Propanoyl-CoA <=> 2-Methylcitrate. 2-Methylcitrate + CoA <=> Propanoyl-CoA + Oxaloacetate + H2O (R00931, EC 2.3.3.5). Catalysed by 2-methylcitrate synthase: CK911_06675.
(2) 2-Methylcitrate <=> 2-Methyl-trans-aconitate. Reaction R11263. No gene is listed for this step.
(3) 2-Methyl-trans-aconitate <=> (Z)-But-2-ene-1,2,3-tricarboxylate. Reaction R11264. No gene is listed for this step.
  Alternative to steps 2-3: 2-Methylcitrate <=> (Z)-But-2-ene-1,2,3-tricarboxylate. 2-Methylcitrate <=> (Z)-But-2-ene-1,2,3-tricarboxylate + H2O (R04424, EC 4.2.1.79). Catalysed by 2-methylcitrate dehydratase: prpD (CK911_06680).
(4) (Z)-But-2-ene-1,2,3-tricarboxylate <=> (2S,3R)-3-Hydroxybutane-1,2,3-tricarboxylate. (2S,3R)-3-Hydroxybutane-1,2,3-tricarboxylate <=> (Z)-But-2-ene-1,2,3-tricarboxylate + H2O (R04425, EC 4.2.1.99). Catalysed by aconitate hydratase 2 / 2-methylisocitrate dehydratase: acnB.
(5) (2S,3R)-3-Hydroxybutane-1,2,3-tricarboxylate <=> Succinate. (2S,3R)-3-Hydroxybutane-1,2,3-tricarboxylate <=> Pyruvate + Succinate (R00409, EC 4.1.3.30). Catalysed by isocitrate/methylisocitrate lyase: CK911_04105; methylisocitrate lyase: CK911_06670.
(6) Succinate <=> Fumarate. Reaction R02164 (CK911_05795, sdhB, CK911_05785, sdhD, CK911_12145, CK911_12150, CK911_12155, CK911_12160), as in step 8 of reaction sequence 4.
(7) Fumarate <=> (S)-Malate. Reaction R01082 (CK911_06000), as in step 9 of reaction sequence 4.
(8) (S)-Malate <=> Oxaloacetate. Reaction R00342 (CK911_19830), as in step 10 of reaction sequence 4.

Reaction sequence 25
(1) Chorismate <=> Anthranilate. Chorismate + Ammonia <=> Anthranilate + Pyruvate + H2O (R00985, EC 4.1.3.27). Catalysed by anthranilate synthase component I: CK911_02300; anthranilate synthase component II: CK911_02295. Alternatively: Chorismate + L-Glutamine <=> Anthranilate + Pyruvate + L-Glutamate (R00986, EC 4.1.3.27). Catalysed by anthranilate synthase component I: CK911_02300; anthranilate synthase component II: CK911_02295.
(2) Anthranilate <=> N-(5-Phospho-D-ribosyl)anthranilate. N-(5-Phospho-D-ribosyl)anthranilate + Diphosphate <=> Anthranilate + 5-Phospho-alpha-D-ribose 1-diphosphate (R01073, EC 2.4.2.18). Catalysed by anthranilate phosphoribosyltransferase: trpD (CK911_02290).
(3) N-(5-Phospho-D-ribosyl)anthranilate <=> 1-(2-Carboxyphenylamino)-1-deoxy-D-ribulose 5-phosphate (R03509, EC 5.3.1.24). Catalysed by indole-3-glycerol phosphate synthase / phosphoribosylanthranilate isomerase: CK911_02285.
(4) 1-(2-Carboxyphenylamino)-1-deoxy-D-ribulose 5-phosphate <=> Indoleglycerol phosphate. 1-(2-Carboxyphenylamino)-1-deoxy-D-ribulose 5-phosphate <=> Indoleglycerol phosphate + CO2 + H2O (R03508, EC 4.1.1.48). Catalysed by indole-3-glycerol phosphate synthase / phosphoribosylanthranilate isomerase: CK911_02285.
(5) Indoleglycerol phosphate <=> L-Tryptophan. L-Serine + Indoleglycerol phosphate <=> L-Tryptophan + D-Glyceraldehyde 3-phosphate + H2O (R02722, EC 4.2.1.20). Catalysed by tryptophan synthase alpha chain: CK911_02275; tryptophan synthase beta chain: trpB (CK911_02280).

Reaction sequence 26
(1) L-Glutamine <=> Carbamoyl phosphate. 2 ATP + L-Glutamine + HCO3- + H2O <=> 2 ADP + Orthophosphate + L-Glutamate + Carbamoyl phosphate (R00575, EC 6.3.5.5). Catalysed by carbamoyl-phosphate synthase large subunit: carB (CK911_09650); carbamoyl-phosphate synthase small subunit: CK911_09655.
(2) Carbamoyl phosphate <=> N-Carbamoyl-L-aspartate. Carbamoyl phosphate + L-Aspartate <=> Orthophosphate + N-Carbamoyl-L-aspartate (R01397, EC 2.1.3.2). Catalysed by aspartate carbamoyltransferase catalytic subunit: CK911_18215; aspartate carbamoyltransferase regulatory subunit: CK911_18210.
(3) N-Carbamoyl-L-aspartate <=> (S)-Dihydroorotate. (S)-Dihydroorotate + H2O <=> N-Carbamoyl-L-aspartate (R01993, EC 3.5.2.3). Catalysed by dihydroorotase: CK911_04330.
(4) (S)-Dihydroorotate <=> Orotate. (S)-Dihydroorotate + Quinone <=> Orotate + Hydroquinone (R01868, EC 1.3.5.2). Catalysed by dihydroorotate dehydrogenase: CK911_06835.
(5) Orotate + 5-Phospho-alpha-D-ribose 1-diphosphate <=> Orotidine 5'-phosphate. Orotidine 5'-phosphate + Diphosphate <=> Orotate + 5-Phospho-alpha-D-ribose 1-diphosphate (R01870, EC 2.4.2.10). Catalysed by orotate phosphoribosyltransferase: CK911_16395.
(6) Orotidine 5'-phosphate <=> UMP. Orotidine 5'-phosphate <=> UMP + CO2 (R00965, EC 4.1.1.23). Catalysed by orotidine-5'-phosphate decarboxylase: CK911_08645.

Reaction sequence 27
(1) Acetyl-CoA + Oxaloacetate <=> Citrate. Reaction R00351 (gltA, CK911_06675), as in step 1 of reaction sequence 4.
(2) Citrate <=> cis-Aconitate. Reaction R01325 (acnB), as in step 2 of reaction sequence 4.
(3) cis-Aconitate <=> Isocitrate. Reaction R01900 (acnB), as in step 2 of reaction sequence 4.
(4) Isocitrate <=> Glyoxylate. Isocitrate <=> Succinate + Glyoxylate (R00479, EC 4.1.3.1). Catalysed by isocitrate/methylisocitrate lyase: CK911_04105.
(5) Acetyl-CoA + Glyoxylate <=> (S)-Malate. (S)-Malate + CoA <=> Acetyl-CoA + H2O + Glyoxylate (R00472, EC 2.3.3.9). Catalysed by malate synthase: CK911_04110.
(6) (S)-Malate <=> Oxaloacetate. Reaction R00342 (CK911_19830), as in step 10 of reaction sequence 4.

Reaction sequence 28
(1) UDP <=> dUDP. Reaction R02018 (CK911_07145, CK911_07150), as in step 7 of reaction sequence 17.
(2) dUDP <=> dUTP. Reaction R02331 (CK911_08990), as in step 8 of reaction sequence 17.
(3) dUTP <=> dUMP. dUTP + H2O <=> dUMP + Diphosphate (R02100, EC 3.6.1.23). Catalysed by dUTP diphosphatase: CK911_16680.
(4) dUMP <=> dTMP. dUMP + 5,10-Methylenetetrahydrofolate <=> Dihydrofolate + dTMP (R02101, EC 2.1.1.45). Catalysed by thymidylate synthase: CK911_19910.
(5) dTMP <=> dTDP. ATP + dTMP <=> ADP + dTDP (R02094, EC 2.7.4.9). Catalysed by dTMP kinase: CK911_06620.
(6) dTDP <=> dTTP. ATP + dTDP <=> ADP + dTTP (R02093, EC 2.7.4.6). Catalysed by nucleoside-diphosphate kinase: CK911_08990.

Reaction sequence 29 (genes listed for only part of it)
(1) AMP <=> IMP. Reaction R00181. No gene is listed for this step.
(2) IMP <=> Inosine. IMP + H2O <=> Inosine + Orthophosphate (R01126, EC 3.1.3.5, 3.1.3.-). Catalysed by 5'-nucleotidase: CK911_05300, CK911_11595; 5'-nucleotidase: CK911_04950; 5'/3'-nucleotidase: CK911_12975; 5'-nucleotidase / UDP-sugar diphosphatase: ushA (CK911_12140); GMP/IMP 5'-nucleotidase: CK911_19440.
(3) From the substrate of step 1: AMP <=> Adenosine. AMP + H2O <=> Adenosine + Orthophosphate (R00183, EC 3.1.3.5). Catalysed by 5'-nucleotidase: CK911_05300, CK911_11595; 5'-nucleotidase: CK911_04950; 5'/3'-nucleotidase: CK911_12975; 5'-nucleotidase / UDP-sugar diphosphatase: ushA.
(4) Adenosine <=> Inosine. Adenosine + H2O <=> Inosine + Ammonia (R01560, EC 3.5.4.4). Catalysed by adenosine deaminase: CK911_16205; purine-nucleoside/S-methyl-5'-thioadenosine phosphorylase / adenosine deaminase: CK911_16040.
(5) Inosine <=> Hypoxanthine. Inosine + Orthophosphate <=> Hypoxanthine + alpha-D-Ribose 1-phosphate (R01863, EC 2.4.2.1). Catalysed by purine-nucleoside phosphorylase: deoD (CK911_02380), deoD (CK911_20070); purine-nucleoside/S-methyl-5'-thioadenosine phosphorylase / adenosine deaminase: CK911_16040; purine/pyrimidine-nucleoside phosphorylase: CK911_06390.
(6) Hypoxanthine <=> Xanthine. Hypoxanthine + NAD+ + H2O <=> Xanthine + NADH + H+ (R01768, EC 1.17.1.4). Catalysed by xanthine dehydrogenase molybdenum-binding subunit: CK911_06250; xanthine dehydrogenase FAD-binding subunit: CK911_06255; xanthine dehydrogenase iron-sulfur-binding subunit: CK911_06260.
(7) Xanthine <=> Urate. Xanthine + NAD+ + H2O <=> Urate + NADH + H+ (R02103, EC 1.17.1.4). Catalysed by xanthine dehydrogenase molybdenum-binding subunit: CK911_06250; xanthine dehydrogenase FAD-binding subunit: CK911_06255; xanthine dehydrogenase iron-sulfur-binding subunit: CK911_06260.

Reaction sequence 30
(1) L-Glutamate <=> N-Acetyl-L-glutamate. Acetyl-CoA + L-Glutamate <=> CoA + N-Acetyl-L-glutamate (R00259, EC 2.3.1.1). Catalysed by amino-acid N-acetyltransferase: CK911_08450.
(2) N-Acetyl-L-glutamate <=> N-Acetyl-L-glutamate 5-phosphate. ATP + N-Acetyl-L-glutamate <=> ADP + N-Acetyl-L-glutamate 5-phosphate (R02649, EC 2.7.2.8). Catalysed by acetylglutamate kinase: argB (CK911_14635).
(3) N-Acetyl-L-glutamate 5-phosphate <=> N-Acetyl-L-glutamate 5-semialdehyde. N-Acetyl-L-glutamate 5-semialdehyde + Orthophosphate + NADP+ <=> N-Acetyl-L-glutamate 5-phosphate + NADPH + H+ (R03443, EC 1.2.1.38). Catalysed by N-acetyl-gamma-glutamyl-phosphate reductase: CK911_14630.
(4) N-Acetyl-L-glutamate 5-semialdehyde <=> N-Acetylornithine. N-Acetylornithine + 2-Oxoglutarate <=> N-Acetyl-L-glutamate 5-semialdehyde + L-Glutamate (R02283, EC 2.6.1.11). Catalysed by acetylornithine/N-succinyldiaminopimelate aminotransferase: CK911_12000.
(5) N-Acetylornithine <=> L-Ornithine. N-Acetylornithine + H2O <=> Acetate + L-Ornithine (R00669, EC 3.5.1.16). Catalysed by acetylornithine deacetylase: CK911_14625.

Reaction sequence 31
(1) IMP <=> Xanthosine 5'-phosphate. IMP + NAD+ + H2O <=> Xanthosine 5'-phosphate + NADH + H+ (R01130, EC 1.1.1.205). Catalysed by IMP dehydrogenase: CK911_05275.
(2) Xanthosine 5'-phosphate <=> GMP. ATP + Xanthosine 5'-phosphate + Ammonia <=> AMP + Diphosphate + GMP (R01230, EC 6.3.5.2). Catalysed by GMP synthase (glutamine-hydrolysing): CK911_05270. Alternatively: ATP + Xanthosine 5'-phosphate + L-Glutamine + H2O <=> AMP + Diphosphate + GMP + L-Glutamate (R01231, EC 6.3.5.2). Catalysed by GMP synthase (glutamine-hydrolysing): CK911_05270.
(3) GMP <=> GDP. ATP + GMP <=> ADP + GDP (R00332, EC 2.7.4.8). Catalysed by guanylate kinase: CK911_17470.
(4) GDP <=> GTP. ATP + GDP <=> ADP + GTP (R00330, EC 2.7.4.6). Catalysed by nucleoside-diphosphate kinase: CK911_08990.

Reaction sequence 32
(1) UMP <=> UDP. ATP + UMP <=> ADP + UDP (R00158, EC 2.7.4.22). Catalysed by uridylate kinase: CK911_01740.
(2) UDP <=> UTP. ATP + UDP <=> ADP + UTP (R00156, EC 2.7.4.6). Catalysed by nucleoside-diphosphate kinase: CK911_08990.
(3) UTP <=> CTP. ATP + UTP + Ammonia <=> ADP + Orthophosphate + CTP (R00571, EC 6.3.4.2). Catalysed by CTP synthase: pyrG (CK911_13130). Alternatively: ATP + UTP + L-Glutamine + H2O <=> ADP + Orthophosphate + CTP + L-Glutamate (R00573, EC 6.3.4.2). Catalysed by CTP synthase: pyrG.
(4) CTP <=> CDP. ATP + CDP <=> ADP + CTP (R00570, EC 2.7.4.6). Catalysed by nucleoside-diphosphate kinase: CK911_08990.

Reaction sequence 33
(1) Sedoheptulose 7-phosphate <=> D-glycero-beta-D-manno-Heptose 7-phosphate (R05645, EC 5.3.1.28). Catalysed by D-sedoheptulose 7-phosphate isomerase: gmhA (CK911_02715).
(2) D-glycero-beta-D-manno-Heptose 7-phosphate <=> D-glycero-beta-D-manno-Heptose 1,7-bisphosphate. ATP + D-glycero-beta-D-manno-Heptose 7-phosphate <=> ADP + D-glycero-beta-D-manno-Heptose 1,7-bisphosphate (R05646, EC 2.7.1.167). Catalysed by D-beta-D-heptose 7-phosphate kinase / D-beta-D-heptose 1-phosphate adenosyltransferase: CK911_14070.
(3) D-glycero-beta-D-manno-Heptose 1,7-bisphosphate <=> D-glycero-beta-D-manno-Heptose 1-phosphate. D-glycero-beta-D-manno-Heptose 1,7-bisphosphate + H2O <=> D-glycero-beta-D-manno-Heptose 1-phosphate + Orthophosphate (R05647, EC 3.1.3.82). Catalysed by D-glycero-D-manno-heptose 1,7-bisphosphate phosphatase: CK911_15745.
(4) D-glycero-beta-D-manno-Heptose 1-phosphate <=> ADP-D-glycero-beta-D-manno-heptose. ATP + D-glycero-beta-D-manno-Heptose 1-phosphate <=> Diphosphate + ADP-D-glycero-beta-D-manno-heptose (R05644, EC 2.7.7.70). Catalysed by D-beta-D-heptose 7-phosphate kinase / D-beta-D-heptose 1-phosphate adenosyltransferase: CK911_14070.
(5) ADP-D-glycero-beta-D-manno-heptose <=> ADP-L-glycero-beta-D-manno-heptose (R05176, EC 5.1.3.20). Catalysed by ADP-L-glycero-D-manno-heptose 6-epimerase: CK911_17665.

Reaction sequence 34
(1) L-Tyrosine <=> 3-(4-Hydroxyphenyl)pyruvate. L-Tyrosine + 2-Oxoglutarate <=> 3-(4-Hydroxyphenyl)pyruvate + L-Glutamate (R00734, EC 2.6.1.1, 2.6.1.57). Catalysed by aspartate aminotransferase: CK911_09380; aromatic-amino-acid transaminase: CK911_19595.
(2) 3-(4-Hydroxyphenyl)pyruvate <=> Homogentisate. 3-(4-Hydroxyphenyl)pyruvate + Oxygen <=> Homogentisate + CO2 (R02521, EC 1.13.11.27). Catalysed by 4-hydroxyphenylpyruvate dioxygenase: hppD (CK911_04895).
(3) Homogentisate <=> 4-Maleylacetoacetate. Homogentisate + Oxygen <=> 4-Maleylacetoacetate (R02519, EC 1.13.11.5). Catalysed by homogentisate 1,2-dioxygenase: CK911_04900.
(4) 4-Maleylacetoacetate <=> 4-Fumarylacetoacetate (R03181, EC 5.2.1.2). Catalysed by maleylacetoacetate isomerase: maiA (CK911_04910).
(5) 4-Fumarylacetoacetate <=> Acetoacetate + Fumarate. Acetoacetate + Fumarate <=> 4-Fumarylacetoacetate + H2O (R01364, EC 3.7.1.2). Catalysed by fumarylacetoacetate (FAA) hydrolase: CK911_04905.

Reaction sequence 35
(1) L-Aspartate <=> Iminoaspartate. L-Aspartate + Oxygen <=> Iminoaspartate + Hydrogen peroxide (R00481, EC 1.4.3.16). Catalysed by L-aspartate oxidase: CK911_00665.
(2) Iminoaspartate <=> Quinolinate. Quinolinate + 2 H2O + Orthophosphate <=> Iminoaspartate + Glycerone phosphate (R04292, EC 2.5.1.72). Catalysed by quinolinate synthase: CK911_13415.
(3) Quinolinate <=> Nicotinate D-ribonucleotide. Nicotinate D-ribonucleotide + Diphosphate + CO2 <=> Quinolinate + 5-Phospho-alpha-D-ribose 1-diphosphate (R03348, EC 2.4.2.19). Catalysed by nicotinate-nucleotide pyrophosphorylase (carboxylating): CK911_14785.
(4) Nicotinate D-ribonucleotide <=> Deamino-NAD+. ATP + Nicotinate D-ribonucleotide <=> Diphosphate + Deamino-NAD+ (R03005, EC 2.7.7.18). Catalysed by nicotinate-nucleotide adenylyltransferase: CK911_12550.
(5) Deamino-NAD+ <=> NAD+. ATP + Deamino-NAD+ + L-Glutamine + H2O <=> AMP + Diphosphate + NAD+ + L-Glutamate (R00257, EC 6.3.5.1). Catalysed by NAD+ synthase (glutamine-hydrolysing): CK911_20010.

Reaction sequence 36
(1) Pantothenate <=> D-4'-Phosphopantothenate. ATP + Pantothenate <=> ADP + D-4'-Phosphopantothenate (R03018, EC 2.7.1.33). Catalysed by type I pantothenate kinase: CK911_15855.
(2) D-4'-Phosphopantothenate <=> (R)-4'-Phosphopantothenoyl-L-cysteine. CTP + D-4'-Phosphopantothenate + L-Cysteine <=> CMP + Diphosphate + (R)-4'-Phosphopantothenoyl-L-cysteine (R04231, EC 6.3.2.5). Catalysed by phosphopantothenoylcysteine decarboxylase / phosphopantothenate---cysteine ligase: coaBC (CK911_16675).
(3) (R)-4'-Phosphopantothenoyl-L-cysteine <=> Pantetheine 4'-phosphate. (R)-4'-Phosphopantothenoyl-L-cysteine <=> Pantetheine 4'-phosphate + CO2 (R03269, EC 4.1.1.36). Catalysed by phosphopantothenoylcysteine decarboxylase / phosphopantothenate---cysteine ligase: coaBC.
(4) Pantetheine 4'-phosphate <=> Dephospho-CoA. ATP + Pantetheine 4'-phosphate <=> Diphosphate + Dephospho-CoA (R03035, EC 2.7.7.3). Catalysed by pantetheine-phosphate adenylyltransferase: CK911_16640.
(5) Dephospho-CoA <=> CoA. ATP + Dephospho-CoA <=> ADP + CoA (R00130, EC 2.7.1.24). Catalysed by dephospho-CoA kinase: CK911_14815.

Reaction sequence 37
(1) Pimeloyl-[acyl-carrier protein] <=> 8-Amino-7-oxononanoate. Pimeloyl-[acyl-carrier protein] + L-Alanine <=> 8-Amino-7-oxononanoate + Acyl-carrier protein + CO2 (R10124, EC 2.3.1.47). Catalysed by 8-amino-7-oxononanoate synthase: bioF (CK911_10085).
(2) New starting compound: Pimeloyl-CoA <=> 8-Amino-7-oxononanoate. Pimeloyl-CoA + L-Alanine <=> 8-Amino-7-oxononanoate + CoA + CO2 (R03210, EC 2.3.1.47). Catalysed by 8-amino-7-oxononanoate synthase: bioF.
(3) 8-Amino-7-oxononanoate <=> 7,8-Diaminononanoate. S-Adenosyl-L-methionine + 8-Amino-7-oxononanoate <=> S-Adenosyl-4-methylthio-2-oxobutanoate + 7,8-Diaminononanoate (R03231, EC 2.6.1.62). Catalysed by adenosylmethionine---8-amino-7-oxononanoate aminotransferase: CK911_10095.
(4) 7,8-Diaminononanoate <=> Dethiobiotin. ATP + 7,8-Diaminononanoate + CO2 <=> ADP + Orthophosphate + Dethiobiotin (R03182, EC 6.3.3.3). Catalysed by dethiobiotin synthetase: bioD (CK911_10075).
(5) Dethiobiotin <=> Biotin. Dethiobiotin + Sulfur donor + 2 S-Adenosyl-L-methionine + 2 e- + 2 H+ <=> Biotin + 2 L-Methionine + 2 5'-Deoxyadenosine (R01078, EC 2.8.1.6). Catalysed by biotin synthase: bioB (CK911_10090).

Reaction sequence 38
(1) GTP <=> (8S)-3',8-Cyclo-7,8-dihydroguanosine 5'-triphosphate. GTP + S-Adenosyl-L-methionine + Reduced acceptor <=> (8S)-3',8-Cyclo-7,8-dihydroguanosine 5'-triphosphate + 5'-Deoxyadenosine + L-Methionine + Acceptor (R09394, EC 4.1.99.22). Catalysed by GTP 3',8-cyclase: CK911_02760.
(2) (8S)-3',8-Cyclo-7,8-dihydroguanosine 5'-triphosphate <=> Precursor Z. (8S)-3',8-Cyclo-7,8-dihydroguanosine 5'-triphosphate + H2O <=> Precursor Z + Diphosphate (R11372, EC 4.6.1.17). Catalysed by cyclic pyranopterin monophosphate synthase: moaC (CK911_02805).
(3) Precursor Z <=> Molybdopterin. Precursor Z + 2 Thiocarboxy-[sulfur-carrier protein] <=> Molybdopterin + 2 Sulfur-carrier protein (R09395, EC 2.8.1.12). Catalysed by molybdopterin synthase catalytic subunit: CK911_02815.
(4) Molybdopterin <=> Adenylated molybdopterin. ATP + Molybdopterin <=> Diphosphate + Adenylated molybdopterin (R09726, EC 2.7.7.75). Catalysed by molybdopterin adenylyltransferase: moaB (CK911_02800); molybdopterin adenylyltransferase: CK911_12710.
(5) Adenylated molybdopterin <=> Molybdoenzyme molybdenum cofactor. Adenylated molybdopterin + Molybdate <=> Molybdoenzyme molybdenum cofactor + AMP + H2O (R09735, EC 2.10.1.1). Catalysed by molybdopterin molybdotransferase: CK911_02870, CK911_10980.

Reaction sequence 39
(1) L-Glutamate <=> 4-Aminobutanoate. L-Glutamate <=> 4-Aminobutanoate + CO2 (R00261, EC 4.1.1.15). Catalysed by glutamate decarboxylase: CK911_00735.
(2) 4-Aminobutanoate <=> Succinate semialdehyde. 4-Aminobutanoate + 2-Oxoglutarate <=> Succinate semialdehyde + L-Glutamate (R01648, EC 2.6.1.19). Catalysed by 4-aminobutyrate aminotransferase / (S)-3-amino-2-methylpropionate transaminase / 5-aminovalerate transaminase: gabT (CK911_02520).
(3) Succinate semialdehyde <=> Succinate. Succinate semialdehyde + NAD+ + H2O <=> Succinate + NADH + H+ (R00713, EC 1.2.1.16). Catalysed by succinate-semialdehyde dehydrogenase / glutarate-semialdehyde dehydrogenase: gabD (CK911_02525). Alternatively: Succinate semialdehyde + NADP+ + H2O <=> Succinate + NADPH + H+ (R00714, EC 1.2.1.16, 1.2.1.79). Catalysed by succinate-semialdehyde dehydrogenase / glutarate-semialdehyde dehydrogenase: gabD.

Reaction sequence 40
(1) IMP <=> N6-(1,2-Dicarboxyethyl)-AMP. GTP + IMP + L-Aspartate <=> GDP + Orthophosphate + N6-(1,2-Dicarboxyethyl)-AMP (R01135, EC 6.3.4.4). Catalysed by adenylosuccinate synthase: CK911_01975.
(2) N6-(1,2-Dicarboxyethyl)-AMP <=> AMP. N6-(1,2-Dicarboxyethyl)-AMP <=> Fumarate + AMP (R01083, EC 4.3.2.2). Catalysed by adenylosuccinate lyase: CK911_11040.
(3) AMP <=> ADP. ATP + AMP <=> 2 ADP (R00127, EC 2.7.4.3). Catalysed by adenylate kinase: CK911_05625.
(4) ADP <=> ATP. ATP + NDP <=> ADP + Nucleoside triphosphate (R00331, EC 2.7.4.6). Catalysed by nucleoside-diphosphate kinase: CK911_08990.

Reaction sequence 41
(1) D-Ribulose 5-phosphate <=> D-Arabinose 5-phosphate. D-Arabinose 5-phosphate <=> D-Ribulose 5-phosphate (R01530, EC 5.3.1.13). Catalysed by arabinose-5-phosphate isomerase: CK911_03360, CK911_18825.
(2) D-Arabinose 5-phosphate <=> 3-Deoxy-D-manno-octulosonate 8-phosphate. 3-Deoxy-D-manno-octulosonate 8-phosphate + Orthophosphate <=> Phosphoenolpyruvate + D-Arabinose 5-phosphate + H2O (R03254, EC 2.5.1.55). Catalysed by 2-dehydro-3-deoxyphosphooctonate aldolase (KDO 8-P synthase): CK911_03370, CK911_11545.
(3) 3-Deoxy-D-manno-octulosonate 8-phosphate <=> 3-Deoxy-D-manno-octulosonate. 3-Deoxy-D-manno-octulosonate 8-phosphate + H2O <=> 3-Deoxy-D-manno-octulosonate + Orthophosphate (R03350, EC 3.1.3.45). Catalysed by 3-deoxy-D-manno-octulosonate 8-phosphate phosphatase (KDO 8-P phosphatase): CK911_18830.
(4) 3-Deoxy-D-manno-octulosonate <=> CMP-3-deoxy-D-manno-octulosonate. CTP + 3-Deoxy-D-manno-octulosonate <=> Diphosphate + CMP-3-deoxy-D-manno-octulosonate (R03351, EC 2.7.7.38). Catalysed by 3-deoxy-manno-octulosonate cytidylyltransferase (CMP-KDO synthetase): kdsB (CK911_03375), CK911_09345.

Reaction sequence 42
(1) Tetrahydrofolate <=> 5,10-Methylenetetrahydrofolate. 5,10-Methylenetetrahydrofolate + Glycine + H2O <=> Tetrahydrofolate + L-Serine (R00945, EC 2.1.2.1). Catalysed by glycine hydroxymethyltransferase: glyA (CK911_00120).
(2) 5,10-Methylenetetrahydrofolate <=> 5,10-Methenyltetrahydrofolate. 5,10-Methylenetetrahydrofolate + NADP+ <=> 5,10-Methenyltetrahydrofolate + NADPH (R01220, EC 1.5.1.5). Catalysed by methylenetetrahydrofolate dehydrogenase (NADP+) / methenyltetrahydrofolate cyclohydrolase: CK911_05530.
(3) 5,10-Methenyltetrahydrofolate <=> 10-Formyltetrahydrofolate. 5,10-Methenyltetrahydrofolate + H2O <=> 10-Formyltetrahydrofolate + H+ (R01655, EC 3.5.4.9). Catalysed by methylenetetrahydrofolate dehydrogenase (NADP+) / methenyltetrahydrofolate cyclohydrolase: CK911_05530.
(4) 10-Formyltetrahydrofolate <=> Tetrahydrofolate. Tetrahydrofolate + Formate + ATP <=> ADP + Orthophosphate + 10-Formyltetrahydrofolate (R00943, EC 6.3.4.3). Catalysed by formate--tetrahydrofolate ligase: CK911_02890.

Reaction sequence 43 (genes listed for only part of it)
(1) L-Histidine <=> Urocanate. L-Histidine <=> Urocanate + Ammonia (R01168, EC 4.3.1.3). Catalysed by histidine ammonia-lyase: hutH (CK911_15510).
(2) Urocanate <=> 4-Imidazolone-5-propanoate. 4-Imidazolone-5-propanoate <=> Urocanate + H2O (R02914, EC 4.2.1.49). Catalysed by urocanate hydratase: CK911_15515.
(3) 4-Imidazolone-5-propanoate <=> N-Formimino-L-glutamate. 4-Imidazolone-5-propanoate + H2O <=> N-Formimino-L-glutamate (R02288, EC 3.5.2.7). Catalysed by imidazolonepropionase: CK911_15525.
(4) N-Formimino-L-glutamate <=> N-Formyl-L-glutamate. Reaction R02286. No gene is listed for this step.
(5) N-Formyl-L-glutamate <=> L-Glutamate. Reaction R00525. No gene is listed for this step.
  Alternative to steps 4-5: N-Formimino-L-glutamate <=> L-Glutamate. N-Formimino-L-glutamate + H2O <=> L-Glutamate + Formamide (R02285, EC 3.5.3.8). Catalysed by formiminoglutamase: CK911_15520.

Reaction sequence 44 (genes listed for only part of it)
(1) D-Fructose 6-phosphate + D-Glyceraldehyde 3-phosphate <=> D-Erythrose 4-phosphate + D-Xylulose 5-phosphate (R01067, EC 2.2.1.1). Catalysed by transketolase: tkt (CK911_11840).
(2) D-Erythrose 4-phosphate + D-Fructose 6-phosphate <=> Sedoheptulose 7-phosphate + D-Glyceraldehyde 3-phosphate. Sedoheptulose 7-phosphate + D-Glyceraldehyde 3-phosphate <=> D-Erythrose 4-phosphate + D-Fructose 6-phosphate (R08575, EC 2.2.1.2). Catalysed by transaldolase: tal (CK911_11525).
(3) Sedoheptulose 7-phosphate + D-Glyceraldehyde 3-phosphate <=> D-Ribose 5-phosphate + D-Xylulose 5-phosphate (R01641, EC 2.2.1.1). Catalysed by transketolase: tkt.
(4) D-Xylulose 5-phosphate <=> D-Ribulose 5-phosphate. D-Ribulose 5-phosphate <=> D-Xylulose 5-phosphate (R01529, EC 5.1.3.1). Catalysed by ribulose-phosphate 3-epimerase: CK911_12025.
(5) D-Ribulose 5-phosphate <=> D-Ribose 5-phosphate. Reaction R01056. No gene is listed for this step.

Reaction sequence 45
(1) Sulfate <=> Adenylyl sulfate. ATP + Sulfate <=> Diphosphate + Adenylyl sulfate (R00529, EC 2.7.7.4). Catalysed by sulfate adenylyltransferase subunit 1: CK911_13385; sulfate adenylyltransferase subunit 2: CK911_13390.
(2) Adenylyl sulfate <=> 3'-Phosphoadenylyl sulfate. ATP + Adenylyl sulfate <=> ADP + 3'-Phosphoadenylyl sulfate (R00509, EC 2.7.1.25). Catalysed by adenylylsulfate kinase: cysC (CK911_13380).
(3) 3'-Phosphoadenylyl sulfate <=> Sulfite. Thioredoxin + 3'-Phosphoadenylyl sulfate <=> Thioredoxin disulfide + Sulfite + Adenosine 3',5'-bisphosphate (R02021, EC 1.8.4.8). Catalysed by phosphoadenosine phosphosulfate reductase: CK911_12670.
(4) Sulfite <=> Hydrogen sulfide. Hydrogen sulfide + 3 NADP+ + 3 H2O <=> Sulfite + 3 NADPH + 3 H+ (R00858, EC 1.8.1.2). Catalysed by sulfite reductase (NADPH) flavoprotein alpha-component: CK911_12660; sulfite reductase (NADPH) hemoprotein beta-component: CK911_12665; anaerobic sulfite reductase subunit C: asrC (CK911_08490).

Reaction sequence 46
(1) alpha-D-Glucose <=> alpha-D-Glucose 6-phosphate. Reaction R01786 (CK911_10815), as in step 1 of reaction sequence 7. Alternatively: Reaction R02189 (CK911_20735), as in step 1 of reaction sequence 7.

The pathway described above: Metabolic pathways - Aeromonas sp. CU5
KEGG pathway aem01100
